One subsystem of ArabidopsisCoreModel (emilpaulitz/PCM), a genome-scale metabolic model of an organism or community that the file does not name: 4 reactions and 9 genes.

- H2O + Phosphoenolpyruvate <=> 2-Phosphoglycerate in the cytosol. Enolase (EC 4.2.1.11), encoded by ENO3 or ENO2.
- 2-Phosphoglycerate <=> (R)-3-phosphoglycerate in the cytosol. PGA mutase (EC 5.4.2.12), encoded by At3g50520 or PGM1 or PGM2.
- Adenosine triphosphate + (R)-3-phosphoglycerate <=> Adenosine diphosphate + 3-Phospho-D-glyceroyl phosphate in the cytosol. PGA kinase (EC 2.7.2.3), encoded by PGK1 or PGK3.
- Orthophosphate + D-Glyceraldehyde 3-phosphate + NAD+ <=> NADH + 3-Phospho-D-glyceroyl phosphate in the cytosol. GAP dehydrogenase (EC 1.2.1.12), encoded by GAPC1 or GAPC2.

Genes: ENO3, ENO2, At3g50520, PGM1, PGM2, PGK1, PGK3, GAPC1, GAPC2

Subsystem: gluconeogenesis, glycolysis